methylaspartate cycle in an organism or community that the file does not name
Subsystem of miBC2022_Adlercreutzia_agrestimuris_DSM109821-draft (thh32/MiMiC2), a genome-scale metabolic model of an organism or community that the file does not name. It holds 17 reactions and 7 genes.

1. L-Glutamate:NAD+ oxidoreductase (deaminating), EC 1.4.1.4
   H2O + NAD + L-Glutamate <=> H+ + NADH + 2-Oxoglutarate + NH3  (cytosol)
   Genes: (NODE_1_length_816679_cov_539.332728_157562_156084 or NODE_2_length_567955_cov_523.335866_262694_264352) and NODE_5_length_122310_cov_510.707076_16781_18100
   KEGG R00243; MetaNetX MNXR100085

2. (S)-malate:NAD+ oxidoreductase, EC 1.1.1.37
   NAD + L-Malate <=> H+ + NADH + Oxaloacetate  (cytosol)
   Genes: NODE_2_length_567955_cov_523.335866_443780_444694
   KEGG R00342; MetaNetX MNXR101439

3. acetyl-CoA:oxaloacetate C-acetyltransferase (thioester-hydrolysing), EC 2.3.3.16, 2.3.3.1, 4.1.3.7
   H2O + Oxaloacetate + Acetyl-CoA => H+ + CoA + Citrate  (cytosol)
   Genes: NODE_1_length_816679_cov_539.332728_157559_156081
   KEGG R00351; MetaNetX MNXR96920

4. citrate hydroxymutase, EC 4.2.1.3, 4.2.1.4
   Citrate <=> Isocitrate  (cytosol)
   Genes: NODE_4_length_266613_cov_517.360375_961_3630
   KEGG R01324; MetaNetX MNXR95384

5. Isocitrate:NADP+ oxidoreductase (decarboxylating), EC 1.1.1.42
   NADP + Isocitrate => CO2 + 2-Oxoglutarate + NADPH  (cytosol)
   Genes: NODE_2_length_567955_cov_523.335866_58141_59334
   KEGG R00267; MetaNetX MNXR100781

6. Isocitrate:NADP+ oxidoreductase (decarboxylating), EC 1.1.1.42
   NADP + Isocitrate <=> H+ + NADPH + Oxalosuccinate  (cytosol)
   Genes: NODE_2_length_567955_cov_523.335866_58141_59334
   KEGG R01899; MetaNetX MNXR105340

7. oxalosuccinate carboxy-lyase (2-oxoglutarate-forming), EC 1.1.1.42
   H+ + Oxalosuccinate => CO2 + 2-Oxoglutarate  (cytosol)
   Genes: NODE_2_length_567955_cov_523.335866_58141_59334
   KEGG R00268; MetaNetX MNXR105305

8. Isocitrate:NADP+ oxidoreductase, EC 1.1.1.42
   NADP + D-threo-Isocitric acid <=> H+ + NADPH + Oxalosuccinate  (cytosol)
   Genes: NODE_2_length_567955_cov_523.335866_58141_59334

9. Isocitrate:NADP+ oxidoreductase, EC 1.1.1.42
   NADP + D-erythro-Isocitric acid <=> H+ + NADPH + Oxalosuccinate  (cytosol)
   Genes: NODE_2_length_567955_cov_523.335866_58141_59334

10. isocitrate hydro-lyase (cis-aconitate-forming), EC 4.2.1.3, 4.2.1.4
   Isocitrate <=> H2O + cis-Aconitate  (cytosol)
   Genes: NODE_4_length_266613_cov_517.360375_961_3630
   KEGG R01900; MetaNetX MNXR95387

11. citrate hydro-lyase (cis-aconitate-forming), EC 4.2.1.3, 4.2.1.4
   Citrate <=> H2O + cis-Aconitate  (cytosol)
   Genes: NODE_4_length_266613_cov_517.360375_961_3630
   KEGG R01325; MetaNetX MNXR95386

12. isocitrate hydro-lyase (cis-aconitate-forming), EC 4.2.1.3, 4.2.1.4
   D-threo-Isocitric acid <=> H2O + cis-Aconitate  (cytosol)
   Genes: NODE_4_length_266613_cov_517.360375_961_3630

13. isocitrate hydro-lyase (cis-aconitate-forming), EC 4.2.1.3, 4.2.1.4
   D-erythro-Isocitric acid <=> H2O + cis-Aconitate  (cytosol)
   Genes: NODE_4_length_266613_cov_517.360375_961_3630

14. citrate hydroxymutase, EC 4.2.1.3, 4.2.1.4
   Citrate <=> D-threo-Isocitric acid  (cytosol)
   Genes: NODE_4_length_266613_cov_517.360375_961_3630

15. Isocitrate:NADP+ oxidoreductase (decarboxylating), EC 1.1.1.42
   NADP + D-threo-Isocitric acid => CO2 + 2-Oxoglutarate + NADPH  (cytosol)
   Genes: NODE_2_length_567955_cov_523.335866_58141_59334

16. citrate hydroxymutase, EC 4.2.1.3, 4.2.1.4
   Citrate <=> D-erythro-Isocitric acid  (cytosol)
   Genes: NODE_4_length_266613_cov_517.360375_961_3630

17. Isocitrate:NADP+ oxidoreductase (decarboxylating), EC 1.1.1.42
   NADP + D-erythro-Isocitric acid => CO2 + 2-Oxoglutarate + NADPH  (cytosol)
   Genes: NODE_2_length_567955_cov_523.335866_58141_59334